Selenocompound metabolism in Candidatus Arthromitus sp. SFB-rat-Yit
Subsystem of Path2Models BMID000000140526, a genome-scale metabolic model of Candidatus Arthromitus sp. SFB-rat-Yit. It holds 8 reactions and 8 genes.
The model assigns no subsystems; reactions are grouped by the KEGG pathway of their KEGG reaction, so a group may be only a fragment of its pathway. Arrows are two-way because the pipeline did not curate directions.

1. Hydrogen selenide:NADP+ oxidoreductase (MNXR15372_i), EC 1.8.1.2, 1.8.1.9
   2 H(+) + 3 H2O + 3 NADP(+) + hydrogen selenide ⇌ 5 H(+) + selenous acid + 3 NADPH  (intracellular)
   Genes: RATSFB_1130

2. ATP:selenide, water phosphotransferase (MNXR4805_i), EC 2.7.9.3
   H2O + ATP + hydrogen selenide ⇌ H(+) + selenophosphate + AMP + phosphate  (intracellular)
   Genes: RATSFB_0345 or MetaCyc_GJV4_382_MONOMER

3. selenophosphate:L-seryl-tRNASec selenium transferase (MNXR55909_i), EC 2.9.1.1
   H(+) + phosphate + L-selenocysteinyl-tRNA(Sec) ⇌ selenophosphate + L-seryl-tRNA(Sec)  (intracellular)
   Genes: RATSFB_0346 or MetaCyc_GJV4_383_MONOMER

4. Selenomethionine:tRNAMet ligase (AMP-forming) (MNXR59708_i), EC 6.1.1.10
   diphosphate(3-) + AMP + Sem-tRNA(Met) ⇌ L-selenomethionine + ATP + tRNA(Met)  (intracellular)
   Genes: RATSFB_1315

5. L-selenocysteine selenide-lyase (L-alanine-forming) (MNXR57189_i), EC 4.4.1.16
   H(+) + L-alanine zwitterion + an oxidized electron acceptor + hydrogen selenide ⇌ AH2 + L-selenocysteine zwitterion  (intracellular)
   Genes: RATSFB_1022

6. Se-methyl-L-selenocysteine methaneselenol-lyase (deaminating; pyruvate-forming) (MNXR61123_i), EC 4.4.1.16
   H2O + Se-methyl-L-selenocysteine zwitterion ⇌ NH4(+) + pyruvate + methylselenol  (intracellular)
   Genes: RATSFB_1022

7. methaneselenol:NADP+ oxidoreductase (MNXR61128_i), EC 1.8.1.9
   2 H2O + 2 NADP(+) + methylselenol ⇌ 2 H(+) + Methylselenic acid + 2 NADPH  (intracellular)
   Genes: RATSFB_1130

8. Selenocystathionine L-homocysteine-lyase (deaminating) (MNXR15847_i), EC 4.4.1.8
   2 H(+) + NH4(+) + pyruvate + selenohomocysteine ⇌ 2 H(+) + L-selenocystathionine + H2O  (intracellular)
   Genes: RATSFB_0879

Genes: RATSFB_1130, RATSFB_0345, MetaCyc_GJV4_382_MONOMER, RATSFB_1315, RATSFB_1022, RATSFB_0346, MetaCyc_GJV4_383_MONOMER, RATSFB_0879